Fatty acid oxidation in Escherichia coli P0305260 6
Subsystem of AGORA2 Escherichia coli P0305260 6, a genome-scale metabolic model of Escherichia coli P0305260 6, version 2.01. It holds 10 reactions and 8 genes.

- Acetyl-CoA + Butanoyl-CoA <-> 3-Oxohexanoyl-CoA + CoA in the cytosol. acetyl-CoA C-acyltransferase (butanoyl-CoA) (r) (EC 2.3.1.16), encoded by (ECP03052606_RS12675 or ECP03052606_RS12055 or ECP03052606_RS20570) or (ECP03052606_RS12675 or ECP03052606_RS15225 or ECP03052606_RS20570 or ECP03052606_RS12055).
- Acetyl-CoA + Hexanoyl-CoA (n-C6:0CoA) <-> 3-Oxooctanoyl-CoA + CoA in the cytosol. acetyl-CoA C-acyltransferase (hexanoyl-CoA) (r) (EC 2.3.1.16), encoded by ECP03052606_RS12055 or ECP03052606_RS20570 or ECP03052606_RS12675.
- Acetyl-CoA + Octanoyl-CoA (n-C8:0CoA) <-> 3-Oxodecanoyl-CoA + CoA in the cytosol. acetyl-CoA C-acyltransferase (octanoyl-CoA) (r) (EC 2.3.1.16), encoded by ECP03052606_RS12055 or ECP03052606_RS20570 or ECP03052606_RS12675.
- Acetyl-CoA + Decanoyl-CoA (n-C10:0CoA) <-> 3-Oxododecanoyl-CoA + CoA in the cytosol. acetyl-CoA C-acyltransferase (decanoyl-CoA) (r) (EC 2.3.1.16), encoded by ECP03052606_RS20570 or ECP03052606_RS12055 or ECP03052606_RS12675.
- Acetyl-CoA + Dodecanoyl-CoA (n-C12:0CoA) <-> 3-Oxotetradecanoyl-CoA + CoA in the cytosol. acetyl-CoA C-acyltransferase (dodecanoyl-CoA) (r) (EC 2.3.1.16), encoded by ECP03052606_RS12675 or ECP03052606_RS12055 or ECP03052606_RS20570.
- Acetyl-CoA + Tetradecanoyl-CoA (n-C14:0CoA) <-> 3-oxopalmitoyl-CoA(4-) + CoA in the cytosol. acetyl-CoA C-acyltransferase (tetradecanoyl-CoA) (r) (EC 2.3.1.16), encoded by ECP03052606_RS12675 or ECP03052606_RS20570 or ECP03052606_RS12055.
- acyl carrier protein + Acetyl-CoA <-> Acetyl-ACP + CoA in the cytosol. Acetyl Coenzyme A Acp Transacylase (EC 2.3.1.38), encoded by ECP03052606_RS06060 and ECP03052606_RS06040.
- gamma-butyrobetainyl-CoA + NAD+ <-> crotonobetainyl-CoA + H+ + NADH in the cytosol. Butyrobetainyl-CoA conversion to crotonobetainyl-CoA, no gene assigned.
- L-Carnitine + crotonobetainyl-CoA <-> L-Carnitinyl-CoA + crotonobetaine in the cytosol. crotonobetainyl-CoA: carnitine CoA transferase (EC 2.8.3.21), encoded by ECP03052606_RS00130.
- acyl carrier protein + Malonyl-CoA <-> CoA + Malonyl-[acyl-carrier protein] in the cytosol. Malonyl Coenzyme A-Acp Transacylase (EC 2.3.1.85), encoded by ECP03052606_RS06045.